AGORA2 Bifidobacterium longum longum JDM301: Reactions with no subsystem
Organism: Bifidobacterium longum longum JDM301
5 reactions and 10 genes.

1. ATP synthase (four protons for one ATP) (ATPS4), EC 3.6.3.14
   ADP [cytosol] + 4 H+ [extracellular space] + phosphate [cytosol] => ATP [cytosol] + H2O [cytosol] + 3 H+ [cytosol]
   Genes: 759350.9.peg.286 and 759350.9.peg.288 and 759350.9.peg.287 and 759350.9.peg.291 and 759350.9.peg.290 and 759350.9.peg.289 and 759350.9.peg.285 and 759350.9.peg.292
   MetaNetX MNXR81785

2. cytochrome-c oxidase (2 protons) (CYO1b), EC 1.9.3.1
   2 Ferrocytochrome C + 2 H+ + 0.5 O2 => 2 Ferricytochrome c + H2O  (cytosol)
   Genes: 759350.9.peg.1529
   MetaNetX MNXR68605

3. cytochrome-c oxidase (H+/e- = 2) (CYOO3), EC 1.9.3.1
   2 Ferrocytochrome C [cytosol] + 6 H+ [cytosol] + 0.5 O2 [cytosol] => 2 Ferricytochrome c [cytosol] + H2O [cytosol] + 4 H+ [extracellular space]
   Genes: 759350.9.peg.1529
   MetaNetX MNXR80471

4. ferredoxin oxidoreductase (FRDOr), EC 1.18.1.2
   Reduced ferredoxin + NADP+ <=> Oxidized ferredoxin + H+ + NADPH  (cytosol)
   Genes: 759350.9.peg.87
   MetaNetX MNXR2293

5. biomass345
   0.0030965 10-Formyltetrahydrofolate + 0.0030965 2-Demethylmenaquinone 8 + 0.0030965 5-Methyltetrahydrofolate + 0.0030965 acyl carrier protein + 0.025011 Peptidoglycan polymer (n subunits) + 0.0030965 Adenosylcobalamin + 0.42793 L-alanine + 0.0030965 S-Adenosyl-L-methionine + 0.2467 L-arginine + 0.20083 L-asparagine + 0.20083 L-aspartate + 40.1102 ATP + 0.0030965 calcium(2+) + 0.0030965 Chloride + 0.010648 cardiolipin (tetraoctadecanoyl, n-C18:0) + 0.010648 cardiolipin (14-methyl-hexadecanoyl, anteiso-C17) + 0.010648 cardiolipin (15-methyl-hexadecanoyl, iso-C17) + 0.0030965 CoA + 0.0030965 Co2+ + 0.084104 CTP + 0.0030965 Cu2+ + 0.076146 L-cysteine + 0.016021 dATP + 0.016021 dCTP + 0.016021 dGTP + DNA replication + 0.016021 dTTP + 0.0030965 FAD + 0.0030965 Fe2+ + 0.0030965 Fe3+ + 0.21909 L-glutamine + 0.21909 L-glutamate + 0.50987 Glycine + 0.001806 glycerol teichoic acid (n=45), linked, unsubstituted + 0.001806 glycerol teichoic acid (n=45), linked, D-ala substituted + 0.001806 glycerol teichoic acid (n=45), linked, glucose substituted + 0.0030965 Reduced glutathione + 0.13541 GTP + 35.5403 H2O + 0.079264 L-histidine + 0.2418 L-isoleucine + 0.0030965 potassium + 0.37539 L-leucine + 0.28544 L-lysine + 0.1278 L-methionine + 0.0030965 magnesium + 0.0030965 Mn2+ + 0.0030965 Menaquinone 8 + 0.0030965 NAD+ + 0.0030965 NADP+ + 0.010648 phosphatidylethanolamine (dioctadecanoyl, n-C18:0) + 0.010648 Phosphatidylethanolamine (14-methyl-hexadecanoyl, anteiso-C17) + 0.010648 Phosphatidylethanolamine (15-methyl-hexadecanoyl, iso-C17) + 0.010648 Phosphatidylglycerol (dioctadecanoyl, n-C18:0) + 0.010648 Phosphatidylglycerol (14-methyl-hexadecanoyl, anteiso-C17) + 0.010648 Phosphatidylglycerol (15-methyl-hexadecanoyl, iso-C17) + 0.15452 L-phenylalanine + 0.0030965 Protoheme + 0.18435 L-proline + Protein biosynthesis + 0.0030965 Putrescine + 0.0030965 Pyridoxal 5-phosphate + 0.0030965 Ubiquinone-8 + 0.0030965 Riboflavin + RNA transcription + 0.17946 L-serine + 0.0030965 Siroheme + 0.0030965 sulfate + 0.0030965 Spermidine + 0.001885 minor teichoic acid (acetylgalactosamine glucose phosphate, n=30) + 0.0030965 5,6,7,8-Tetrahydrofolate + 0.0030965 Thiamine diphosphate + 0.21107 L-threonine + 0.047202 L-tryptophan + 0.12068 L-tyrosine + 0.025011 Undecaprenyl diphosphate + 0.001806 UDP-D-glucuronate + 0.090832 UTP + 0.35223 L-valine + 0.0030965 Zinc => 0.025011 Peptidoglycan polymer (n-1 subunits) + 40 ADP + 0.0030965 apoprotein + Produced biomass + 0.0030965 Cobinamide + 0.0030965 5,6-Dimethylbenzimidazole + 40 H+ + 39.9969 phosphate + 0.4846 Diphosphate  (cytosol)